Valine, leucine, and isoleucine metabolism in an organism or community that the file does not name
Subsystem of SRR9219915.asm1 (Gibbons-Lab/2021_microbiome_course_data), a genome-scale metabolic model of an organism or community that the file does not name. It holds 19 reactions and 15 genes.
The model file names no subsystems; reactions are grouped by the subsystem or pathway that their identifiers have in BiGG, VMH, KEGG or MetaCyc, so a group may be only a fragment of its pathway.

- 2 Isobutyryl-CoA + O2 -> 2 2-Methylprop-2-enoyl-CoA + 2 H2O in the cytosol. Acyl CoA dehydrogenase  isobutyryl CoA (EC 1.3.99.2), no gene assigned.
- (R)-2,3-Dihydroxy-3-methylbutanoate -> 3-Methyl-2-oxobutanoate + H2O in the cytosol. Dihydroxy-acid dehydratase (2,3-dihydroxy-3-methylbutanoate) (EC 4.2.1.9), encoded by k141_27_484.
- 3-Methyl-2-oxobutanoate + Acetyl-CoA + H2O -> 3-Carboxy-3-hydroxy-4-methylpentanoate + CoA + H+ in the cytosol. 2-isopropylmalate synthase (EC 2.3.3.13), encoded by k141_17_160.
- 2-Isopropylmaleate + H2O <-> 3-Carboxy-3-hydroxy-4-methylpentanoate in the cytosol. 2-isopropylmalate hydratase (EC 4.2.1.33), encoded by k141_17_198 or k141_17_199 or (k141_17_198 and k141_17_199).
- 2-Oxoglutarate + L-Valine <-> 3-Methyl-2-oxobutanoate + L-Glutamate in the cytosol. Valine transaminase (EC 2.6.1.42, 2.6.1.6), encoded by k141_27_257.
- 3-Methyl-2-oxobutanoate + L-Alanine <-> Pyruvate + L-Valine in the cytosol. Valine-pyruvate aminotransferase (EC 2.6.1.66), encoded by k141_9_259.
- 2-Oxobutanoate + H+ + Pyruvate -> (S)-2-Aceto-2-hydroxybutanoate + CO2 in the cytosol. 2-aceto-2-hydroxybutanoate synthase (EC 2.2.1.6), encoded by k141_17_235 or k141_17_236 or (k141_17_235 and k141_17_236).
- (S)-2-Aceto-2-hydroxybutanoate + H+ + NADPH <-> (R)-2,3-Dihydroxy-3-methylpentanoate + NADP+ in the cytosol. Ketol-acid reductoisomerase (2-Acetolactate) (EC 1.1.1.86), encoded by k141_17_74 or k141_17_75.
- (R)-2,3-Dihydroxy-3-methylpentanoate -> (S)-3-Methyl-2-oxopentanoate + H2O in the cytosol. Dihydroxy-acid dehydratase (2,3-dihydroxy-3-methylpentanoate) (EC 4.2.1.9), encoded by k141_27_484.
- 2-Oxoglutarate + L-Isoleucine <-> (S)-3-Methyl-2-oxopentanoate + L-Glutamate in the cytosol. Isoleucine transaminase (EC 2.6.1.42), encoded by k141_27_257.
- 2-Oxoglutarate + L-Leucine <-> 4-Methyl-2-oxopentanoate + L-Glutamate in the cytosol. Leucine transaminase (EC 2.6.1.42, 2.6.1.6, 2.6.1.67), encoded by k141_27_257.
- H+ + 2 Pyruvate -> (S)-2-Acetolactate + CO2 in the cytosol. Acetolactate synthase (EC 2.2.1.6), encoded by k141_17_235 or k141_17_236 or (k141_17_235 and k141_17_236).
- (R)-2,3-Dihydroxy-3-methylbutanoate + NADP+ <-> (S)-2-Acetolactate + H+ + NADPH in the cytosol. Ketol-acid reductoisomerase (2,3-dihydroxy-3-methylbutanoate) (EC 1.1.1.383, 1.1.1.86), encoded by k141_17_74 or k141_17_75.
- 2 methylbutyraldehyde + NADH <-> H+ + Isobutanol + NAD+ in the cytosol. IBHH, encoded by k141_17_343 or k141_17_430.
- 3-Carboxy-2-hydroxy-4-methylpentanoate + NAD+ -> 3-Carboxy-4-methyl-2-oxopentanoate + H+ + NADH in the cytosol. 3-isopropylmalate dehydrogenase (EC 1.1.1.85), encoded by k141_28_11.
- 3-Carboxy-4-methyl-2-oxopentanoate + H+ -> 4-Methyl-2-oxopentanoate + CO2 in the cytosol. 2-Oxo-4-methyl-3-carboxypentanoate decarboxylation (EC 1.1.1.85), encoded by k141_28_11 (can also be spontaneous).
- 3-Carboxy-2-hydroxy-4-methylpentanoate <-> 2-Isopropylmaleate + H2O in the cytosol. 3-isopropylmalate dehydratase (EC 4.2.1.33), encoded by k141_17_198 or k141_17_199 or (k141_17_198 and k141_17_199).
- L-Threonine -> 2-Oxobutanoate + Ammonium in the cytosol. L-threonine deaminase (EC 4.3.1.19), encoded by k141_11_4 or k141_17_235 or k141_17_236 or k141_27_359.
- 2-Oxobutanoate + Hydroxy ethyl Thiamin diphosphate -> (S)-2-Aceto-2-hydroxybutanoate + Thiamine diphosphate in the cytosol. Isoleucine biosynthesi step i, encoded by k141_17_236 or (k141_17_235 and k141_17_236).